Pathway: Metabolic pathways - Corynebacterium lizhenjunii (part 2 of 5)
KEGG pathway cliz01100
Organism: Corynebacterium lizhenjunii (Prokaryotes > Bacteria > Actinomycetota > Corynebacterium)
Genes are placed on KEGG's reference pathway by orthology. The organism may not use every step.

C5 isoprenoid biosynthesis, non-mevalonate pathway (module M00096, complete in this genome)
2) 1-Deoxy-D-xylulose 5-phosphate <=> 2-C-Methyl-D-erythritol 4-phosphate. 2-C-Methyl-D-erythritol 4-phosphate + NADP+ <=> 1-Deoxy-D-xylulose 5-phosphate + NADPH + H+ (R05688, EC 1.1.1.267). Catalysed by 1-deoxy-D-xylulose-5-phosphate reductoisomerase: G7Y31_07490.
3) 2-C-Methyl-D-erythritol 4-phosphate <=> 4-(Cytidine 5'-diphospho)-2-C-methyl-D-erythritol. 2-C-Methyl-D-erythritol 4-phosphate + CTP <=> 4-(Cytidine 5'-diphospho)-2-C-methyl-D-erythritol + Diphosphate (R05633, EC 2.7.7.60). Catalysed by 2-C-methyl-D-erythritol 4-phosphate cytidylyltransferase: G7Y31_01780.
4) 4-(Cytidine 5'-diphospho)-2-C-methyl-D-erythritol <=> 2-Phospho-4-(cytidine 5'-diphospho)-2-C-methyl-D-erythritol. 4-(Cytidine 5'-diphospho)-2-C-methyl-D-erythritol + ATP <=> 2-Phospho-4-(cytidine 5'-diphospho)-2-C-methyl-D-erythritol + ADP (R05634, EC 2.7.1.148). Catalysed by 4-diphosphocytidyl-2-C-methyl-D-erythritol kinase: G7Y31_03740.
5) 2-Phospho-4-(cytidine 5'-diphospho)-2-C-methyl-D-erythritol <=> 2-C-Methyl-D-erythritol 2,4-cyclodiphosphate. 2-Phospho-4-(cytidine 5'-diphospho)-2-C-methyl-D-erythritol <=> 2-C-Methyl-D-erythritol 2,4-cyclodiphosphate + CMP (R05637, EC 4.6.1.12). Catalysed by 2-C-methyl-D-erythritol 2,4-cyclodiphosphate synthase: G7Y31_01785.
6) 2-C-Methyl-D-erythritol 2,4-cyclodiphosphate <=> 1-Hydroxy-2-methyl-2-butenyl 4-diphosphate. 2-C-Methyl-D-erythritol 2,4-cyclodiphosphate + 2 Reduced ferredoxin <=> 1-Hydroxy-2-methyl-2-butenyl 4-diphosphate + H2O + 2 Oxidized ferredoxin (R08689, EC 1.17.7.1). Catalysed by (E)-4-hydroxy-3-methylbut-2-enyl-diphosphate synthase: ispG (G7Y31_07480). Alternatively: 1-Hydroxy-2-methyl-2-butenyl 4-diphosphate + H2O + Oxidized flavodoxin <=> 2-C-Methyl-D-erythritol 2,4-cyclodiphosphate + Reduced flavodoxin (R10859, EC 1.17.7.3). Catalysed by (E)-4-hydroxy-3-methylbut-2-enyl-diphosphate synthase: ispG.
7) 1-Hydroxy-2-methyl-2-butenyl 4-diphosphate <=> Isopentenyl diphosphate. 1-Hydroxy-2-methyl-2-butenyl 4-diphosphate + 2 Reduced ferredoxin + 2 H+ <=> Isopentenyl diphosphate + 2 Oxidized ferredoxin + H2O (R05884, EC 1.17.7.4). Catalysed by 4-hydroxy-3-methylbut-2-en-1-yl diphosphate reductase: G7Y31_04150.
8) Isopentenyl diphosphate <=> Dimethylallyl diphosphate (R01123, EC 5.3.3.2). Catalysed by isopentenyl-diphosphate Delta-isomerase: idi (G7Y31_08705).

Heme biosynthesis, bacteria, glutamyl-tRNA => coproporphyrin III => heme (module M00926, complete in this genome)
1) L-Glutamyl-tRNA(Glu) <=> (S)-4-Amino-5-oxopentanoate. L-Glutamyl-tRNA(Glu) + NADPH + H+ <=> (S)-4-Amino-5-oxopentanoate + tRNA(Glu) + NADP+ (R04109, EC 1.2.1.70). Catalysed by glutamyl-tRNA reductase: G7Y31_01435.
2) (S)-4-Amino-5-oxopentanoate <=> 5-Aminolevulinate. 5-Aminolevulinate <=> (S)-4-Amino-5-oxopentanoate (R02272, EC 5.4.3.8). Catalysed by glutamate-1-semialdehyde 2,1-aminomutase: hemL (G7Y31_01505).
3) 5-Aminolevulinate <=> Porphobilinogen. 2 5-Aminolevulinate <=> Porphobilinogen + 2 H2O (R00036, EC 4.2.1.24). Catalysed by porphobilinogen synthase: hemB (G7Y31_01450).
4) Porphobilinogen <=> Hydroxymethylbilane. 4 Porphobilinogen + H2O <=> Hydroxymethylbilane + 4 Ammonia (R00084, EC 2.5.1.61). Catalysed by hydroxymethylbilane synthase: hemC (G7Y31_01440).
5) Hydroxymethylbilane <=> Uroporphyrinogen III. Hydroxymethylbilane <=> Uroporphyrinogen III + H2O (R03165, EC 4.2.1.75). Catalysed by uroporphyrinogen III methyltransferase / synthase: G7Y31_01445.
6) Uroporphyrinogen III <=> Coproporphyrinogen III. Uroporphyrinogen III <=> Coproporphyrinogen III + 4 CO2 (R03197, EC 4.1.1.37). Catalysed by uroporphyrinogen decarboxylase: hemE (G7Y31_01465).
7) Coproporphyrinogen III <=> Coproporphyrin III. Coproporphyrinogen III + 3 Oxygen <=> Coproporphyrin III + 3 Hydrogen peroxide (R04178, EC 1.3.3.15). Catalysed by protoporphyrinogen/coproporphyrinogen III oxidase: G7Y31_01470.
8) Coproporphyrin III <=> Fe-coproporphyrin III. Fe-coproporphyrin III + 2 H+ <=> Coproporphyrin III + Fe2+ (R11329, EC 4.99.1.9). Catalysed by protoporphyrin/coproporphyrin ferrochelatase: G7Y31_05970.
9) Fe-coproporphyrin III <=> Heme. Fe-coproporphyrin III + 2 Hydrogen peroxide <=> Heme + 2 CO2 + 4 H2O (R11522, EC 1.3.98.5). Catalysed by hydrogen peroxide-dependent heme synthase: G7Y31_06940.

Deoxyribonucleotide biosynthesis, ADP/GDP/CDP/UDP => dATP/dGTP/dCTP/dUTP (module M00053, complete in this genome)
1) ADP <=> dADP. dADP + Thioredoxin disulfide + H2O <=> Thioredoxin + ADP (R02017, EC 1.17.4.1). Catalysed by ribonucleoside-diphosphate reductase alpha chain: nrdE (G7Y31_09980); ribonucleoside-diphosphate reductase beta chain: nrdF (G7Y31_09970).
2) dADP <=> dATP. ATP + dADP <=> ADP + dATP (R01137, EC 2.7.4.6). Catalysed by nucleoside-diphosphate kinase: ndk (G7Y31_08905).
3) New starting compound: GDP <=> dGDP. dGDP + Thioredoxin disulfide + H2O <=> GDP + Thioredoxin (R02019, EC 1.17.4.1). Catalysed by ribonucleoside-diphosphate reductase alpha chain: nrdE; ribonucleoside-diphosphate reductase beta chain: nrdF.
4) dGDP <=> dGTP. ATP + dGDP <=> ADP + dGTP (R01857, EC 2.7.4.6). Catalysed by nucleoside-diphosphate kinase: ndk.
5) New starting compound: CDP <=> dCDP. dCDP + Thioredoxin disulfide + H2O <=> Thioredoxin + CDP (R02024, EC 1.17.4.1). Catalysed by ribonucleoside-diphosphate reductase alpha chain: nrdE; ribonucleoside-diphosphate reductase beta chain: nrdF.
6) dCDP <=> dCTP. ATP + dCDP <=> ADP + dCTP (R02326, EC 2.7.4.6). Catalysed by nucleoside-diphosphate kinase: ndk.
7) New starting compound: UDP <=> dUDP. dUDP + Thioredoxin disulfide + H2O <=> Thioredoxin + UDP (R02018, EC 1.17.4.1). Catalysed by ribonucleoside-diphosphate reductase alpha chain: nrdE; ribonucleoside-diphosphate reductase beta chain: nrdF.
8) dUDP <=> dUTP. ATP + dUDP <=> ADP + dUTP (R02331, EC 2.7.4.6). Catalysed by nucleoside-diphosphate kinase: ndk.

Methylcitrate cycle (module M00982, complete in this genome)
1) Oxaloacetate + Propanoyl-CoA <=> 2-Methylcitrate. 2-Methylcitrate + CoA <=> Propanoyl-CoA + Oxaloacetate + H2O (R00931, EC 2.3.3.5). Catalysed by 2-methylcitrate synthase: G7Y31_09245.
2) 2-Methylcitrate <=> 2-Methyl-trans-aconitate. Reaction R11263. No gene is listed for this step.
3) 2-Methyl-trans-aconitate <=> (Z)-But-2-ene-1,2,3-tricarboxylate. Reaction R11264. No gene is listed for this step.
  Alternative to steps 2-3: 2-Methylcitrate <=> (Z)-But-2-ene-1,2,3-tricarboxylate. 2-Methylcitrate <=> (Z)-But-2-ene-1,2,3-tricarboxylate + H2O (R04424, EC 4.2.1.79). Catalysed by 2-methylcitrate dehydratase: G7Y31_09255.
4) (Z)-But-2-ene-1,2,3-tricarboxylate <=> (2S,3R)-3-Hydroxybutane-1,2,3-tricarboxylate. (2S,3R)-3-Hydroxybutane-1,2,3-tricarboxylate <=> (Z)-But-2-ene-1,2,3-tricarboxylate + H2O (R04425, EC 4.2.1.99). Catalysed by aconitate hydratase A / 2-methylisocitrate dehydratase: acnA.
5) (2S,3R)-3-Hydroxybutane-1,2,3-tricarboxylate <=> Succinate. (2S,3R)-3-Hydroxybutane-1,2,3-tricarboxylate <=> Pyruvate + Succinate (R00409, EC 4.1.3.30). Catalysed by methylisocitrate lyase: prpB (G7Y31_09250).
6) Succinate <=> Fumarate. Reaction R02164 (G7Y31_01260, G7Y31_01265, G7Y31_01255), as in step 8 of module M00009.
7) Fumarate <=> (S)-Malate. Reaction R01082 (G7Y31_04120), as in step 9 of module M00009.
8) (S)-Malate <=> Oxaloacetate. Reaction R00342 (G7Y31_08930), as in step 10 of module M00009. Alternatively: Reaction R00361 (mqo), as in step 10 of module M00009.

Pyrimidine deoxyribonucleotide biosynthesis, UDP => dTTP (module M00938, complete in this genome)
1) UDP <=> dUDP. Reaction R02018 (nrdE, nrdF), as in step 7 of module M00053.
2) dUDP <=> dUTP. Reaction R02331 (ndk), as in step 8 of module M00053.
3) dUTP <=> dUMP. dUTP + H2O <=> dUMP + Diphosphate (R02100, EC 3.6.1.23). Catalysed by dUTP diphosphatase: dut (G7Y31_06835), dut (G7Y31_06975).
4) dUMP <=> dTMP. dUMP + 5,10-Methylenetetrahydrofolate <=> Dihydrofolate + dTMP (R02101, EC 2.1.1.45). Catalysed by thymidylate synthase: G7Y31_03485. Alternatively: 5,10-Methylenetetrahydrofolate + dUMP + NADPH + H+ <=> Tetrahydrofolate + dTMP + NADP+ (R06613, EC 2.1.1.148). Catalysed by thymidylate synthase (FAD): G7Y31_07305.
5) dTMP <=> dTDP. ATP + dTMP <=> ADP + dTDP (R02094, EC 2.7.4.9). Catalysed by dTMP kinase: G7Y31_02990.
6) dTDP <=> dTTP. ATP + dTDP <=> ADP + dTTP (R02093, EC 2.7.4.6). Catalysed by nucleoside-diphosphate kinase: ndk.

UDP-MurNAc biosynthesis, Fru-6P => UDP-MurNAc (module M00995, complete in this genome)
1) D-Fructose 6-phosphate <=> D-Glucosamine 6-phosphate. L-Glutamine + D-Fructose 6-phosphate <=> L-Glutamate + D-Glucosamine 6-phosphate (R00768, EC 2.6.1.16). Catalysed by glutamine---fructose-6-phosphate transaminase (isomerizing): glmS (G7Y31_02530).
2) D-Glucosamine 6-phosphate <=> alpha-D-Glucosamine 1-phosphate. alpha-D-Glucosamine 1-phosphate <=> D-Glucosamine 6-phosphate (R02060, EC 5.4.2.10). Catalysed by phosphoglucosamine mutase: G7Y31_02495.
3) alpha-D-Glucosamine 1-phosphate <=> N-Acetyl-alpha-D-glucosamine 1-phosphate. Acetyl-CoA + alpha-D-Glucosamine 1-phosphate <=> CoA + N-Acetyl-alpha-D-glucosamine 1-phosphate (R05332, EC 2.3.1.157). Catalysed by bifunctional UDP-N-acetylglucosamine pyrophosphorylase / glucosamine-1-phosphate N-acetyltransferase: glmU (G7Y31_03955).
4) N-Acetyl-alpha-D-glucosamine 1-phosphate <=> UDP-N-acetyl-alpha-D-glucosamine. UTP + N-Acetyl-alpha-D-glucosamine 1-phosphate <=> Diphosphate + UDP-N-acetyl-alpha-D-glucosamine (R00416, EC 2.7.7.23). Catalysed by bifunctional UDP-N-acetylglucosamine pyrophosphorylase / glucosamine-1-phosphate N-acetyltransferase: glmU.
5) UDP-N-acetyl-alpha-D-glucosamine <=> UDP-N-acetyl-3-(1-carboxyvinyl)-D-glucosamine. Phosphoenolpyruvate + UDP-N-acetyl-alpha-D-glucosamine <=> UDP-N-acetyl-3-(1-carboxyvinyl)-D-glucosamine + Orthophosphate (R00660, EC 2.5.1.7). Catalysed by UDP-N-acetylglucosamine 1-carboxyvinyltransferase: murA (G7Y31_10090).
6) UDP-N-acetyl-3-(1-carboxyvinyl)-D-glucosamine <=> UDP-N-acetylmuramate. UDP-N-acetylmuramate + NAD+ <=> UDP-N-acetyl-3-(1-carboxyvinyl)-D-glucosamine + NADH + H+ (R03191, EC 1.3.1.98). Catalysed by UDP-N-acetylmuramate dehydrogenase: G7Y31_01305. Alternatively: UDP-N-acetylmuramate + NADP+ <=> UDP-N-acetyl-3-(1-carboxyvinyl)-D-glucosamine + NADPH + H+ (R03192, EC 1.3.1.98). Catalysed by UDP-N-acetylmuramate dehydrogenase: G7Y31_01305.

Tryptophan biosynthesis, chorismate => tryptophan (module M00023, complete in this genome)
1) Chorismate <=> Anthranilate. Chorismate + Ammonia <=> Anthranilate + Pyruvate + H2O (R00985, EC 4.1.3.27). Catalysed by anthranilate synthase component I: G7Y31_11695; anthranilate synthase component II: G7Y31_11700. Alternatively: Chorismate + L-Glutamine <=> Anthranilate + Pyruvate + L-Glutamate (R00986, EC 4.1.3.27). Catalysed by anthranilate synthase component I: G7Y31_11695; anthranilate synthase component II: G7Y31_11700.
2) Anthranilate <=> N-(5-Phospho-D-ribosyl)anthranilate. N-(5-Phospho-D-ribosyl)anthranilate + Diphosphate <=> Anthranilate + 5-Phospho-alpha-D-ribose 1-diphosphate (R01073, EC 2.4.2.18). Catalysed by anthranilate phosphoribosyltransferase: trpD (G7Y31_11705).
3) N-(5-Phospho-D-ribosyl)anthranilate <=> 1-(2-Carboxyphenylamino)-1-deoxy-D-ribulose 5-phosphate (R03509, EC 5.3.1.24). Catalysed by indole-3-glycerol phosphate synthase / phosphoribosylanthranilate isomerase: trpCF (G7Y31_11710); phosphoribosyl isomerase A: priA.
4) 1-(2-Carboxyphenylamino)-1-deoxy-D-ribulose 5-phosphate <=> Indoleglycerol phosphate. 1-(2-Carboxyphenylamino)-1-deoxy-D-ribulose 5-phosphate <=> Indoleglycerol phosphate + CO2 + H2O (R03508, EC 4.1.1.48). Catalysed by indole-3-glycerol phosphate synthase: G7Y31_07745; indole-3-glycerol phosphate synthase / phosphoribosylanthranilate isomerase: trpCF.
5) Indoleglycerol phosphate <=> L-Tryptophan. L-Serine + Indoleglycerol phosphate <=> L-Tryptophan + D-Glyceraldehyde 3-phosphate + H2O (R02722, EC 4.2.1.20). Catalysed by tryptophan synthase alpha chain: trpA (G7Y31_11720); tryptophan synthase beta chain: trpB (G7Y31_11715).

Ornithine biosynthesis, glutamate => ornithine (module M00028, complete in this genome)
1) L-Glutamate <=> N-Acetyl-L-glutamate. Acetyl-CoA + L-Glutamate <=> CoA + N-Acetyl-L-glutamate (R00259, EC 2.3.1.1). Catalysed by glutamate N-acetyltransferase / amino-acid N-acetyltransferase: argJ (G7Y31_05420); N-acetylglutamate synthase: G7Y31_10510.
2) N-Acetyl-L-glutamate <=> N-Acetyl-L-glutamate 5-phosphate. ATP + N-Acetyl-L-glutamate <=> ADP + N-Acetyl-L-glutamate 5-phosphate (R02649, EC 2.7.2.8). Catalysed by acetylglutamate kinase: argB (G7Y31_05425).
3) N-Acetyl-L-glutamate 5-phosphate <=> N-Acetyl-L-glutamate 5-semialdehyde. N-Acetyl-L-glutamate 5-semialdehyde + Orthophosphate + NADP+ <=> N-Acetyl-L-glutamate 5-phosphate + NADPH + H+ (R03443, EC 1.2.1.38). Catalysed by N-acetyl-gamma-glutamyl-phosphate reductase: G7Y31_05415.
4) N-Acetyl-L-glutamate 5-semialdehyde <=> N-Acetylornithine. N-Acetylornithine + 2-Oxoglutarate <=> N-Acetyl-L-glutamate 5-semialdehyde + L-Glutamate (R02283, EC 2.6.1.11). Catalysed by acetylornithine/N-succinyldiaminopimelate aminotransferase: G7Y31_05430.
5) N-Acetylornithine <=> L-Ornithine. N-Acetylornithine + L-Glutamate <=> L-Ornithine + N-Acetyl-L-glutamate (R02282, EC 2.3.1.35). Catalysed by glutamate N-acetyltransferase / amino-acid N-acetyltransferase: argJ.

Guanine ribonucleotide biosynthesis, IMP => GDP,GTP (module M00050, complete in this genome)
1) IMP <=> Xanthosine 5'-phosphate. IMP + NAD+ + H2O <=> Xanthosine 5'-phosphate + NADH + H+ (R01130, EC 1.1.1.205). Catalysed by IMP dehydrogenase: guaB (G7Y31_02600), G7Y31_02605.
2) Xanthosine 5'-phosphate <=> GMP. ATP + Xanthosine 5'-phosphate + Ammonia <=> AMP + Diphosphate + GMP (R01230, EC 6.3.5.2). Catalysed by GMP synthase (glutamine-hydrolysing): guaA (G7Y31_02610). Alternatively: ATP + Xanthosine 5'-phosphate + L-Glutamine + H2O <=> AMP + Diphosphate + GMP + L-Glutamate (R01231, EC 6.3.5.2). Catalysed by GMP synthase (glutamine-hydrolysing): guaA.
3) GMP <=> GDP. ATP + GMP <=> ADP + GDP (R00332, EC 2.7.4.8). Catalysed by guanylate kinase: gmk (G7Y31_06240).
4) GDP <=> GTP. ATP + GDP <=> ADP + GTP (R00330, EC 2.7.4.6). Catalysed by nucleoside-diphosphate kinase: ndk.

Coenzyme A biosynthesis, pantothenate => CoA (module M00120, complete in this genome)
1) Pantothenate <=> D-4'-Phosphopantothenate. ATP + Pantothenate <=> ADP + D-4'-Phosphopantothenate (R03018, EC 2.7.1.33). Catalysed by type I pantothenate kinase: G7Y31_04065.
2) D-4'-Phosphopantothenate <=> (R)-4'-Phosphopantothenoyl-L-cysteine. CTP + D-4'-Phosphopantothenate + L-Cysteine <=> CMP + Diphosphate + (R)-4'-Phosphopantothenoyl-L-cysteine (R04231, EC 6.3.2.5). Catalysed by phosphopantothenoylcysteine decarboxylase / phosphopantothenate---cysteine ligase: coaBC (G7Y31_06230).
3) (R)-4'-Phosphopantothenoyl-L-cysteine <=> Pantetheine 4'-phosphate. (R)-4'-Phosphopantothenoyl-L-cysteine <=> Pantetheine 4'-phosphate + CO2 (R03269, EC 4.1.1.36). Catalysed by phosphopantothenoylcysteine decarboxylase / phosphopantothenate---cysteine ligase: coaBC.
4) Pantetheine 4'-phosphate <=> Dephospho-CoA. ATP + Pantetheine 4'-phosphate <=> Diphosphate + Dephospho-CoA (R03035, EC 2.7.7.3). Catalysed by pantetheine-phosphate adenylyltransferase: coaD (G7Y31_05255).
5) Dephospho-CoA <=> CoA. ATP + Dephospho-CoA <=> ADP + CoA (R00130, EC 2.7.1.24). Catalysed by dephospho-CoA kinase: G7Y31_05345.

Galactofuranan biosynthesis, decaprenyl phosphate + UDP-GlcNAc (+ dTDP-Rha/UDP-Galf) => GL-5 (module M00888, complete in this genome)
1) Decaprenol phosphate + UDP-N-acetyl-D-glucosamine <=> GlcNAc-pyrophosphoryldecaprenol. UDP-N-acetyl-D-glucosamine + Decaprenol phosphate <=> UMP + GlcNAc-pyrophosphoryldecaprenol (R12075, EC 2.7.8.35). Catalysed by UDP-GlcNAc:undecaprenyl-phosphate/decaprenyl-phosphate GlcNAc-1-phosphate transferase: G7Y31_04710.
2) GlcNAc-pyrophosphoryldecaprenol + dTDP-L-rhamnose <=> Rhamnosyl-N-acetyl-glucosaminyl-decaprenyl diphosphate. dTDP-L-rhamnose + GlcNAc-pyrophosphoryldecaprenol <=> dTDP + Rhamnosyl-N-acetyl-glucosaminyl-decaprenyl diphosphate (R12077, EC 2.4.1.289). Catalysed by N-acetylglucosaminyl-diphospho-decaprenol L-rhamnosyltransferase: G7Y31_02900.
3) Rhamnosyl-N-acetyl-glucosaminyl-decaprenyl diphosphate + UDP-alpha-D-galactofuranose <=> Glycolipid 3. UDP-alpha-D-galactofuranose + Rhamnosyl-N-acetyl-glucosaminyl-decaprenyl diphosphate <=> UDP + Glycolipid 3 (R12078, EC 2.4.1.287). Catalysed by rhamnopyranosyl-N-acetylglucosaminyl-diphospho-decaprenol beta-1,3/1,4-galactofuranosyltransferase: G7Y31_00505.
4) Glycolipid 3 <=> Glycolipid 4. UDP-alpha-D-galactofuranose + Glycolipid 3 <=> UDP + Glycolipid 4 (R12079, EC 2.4.1.287). Catalysed by rhamnopyranosyl-N-acetylglucosaminyl-diphospho-decaprenol beta-1,3/1,4-galactofuranosyltransferase: G7Y31_00505.
5) Glycolipid 4 <=> Glycolipid 5. UDP-alpha-D-galactofuranose + Glycolipid 4 <=> UDP + Glycolipid 5 (R12080, EC 2.4.1.288). Catalysed by galactofuranosylgalactofuranosylrhamnosyl-N-acetylglucosaminyl-diphospho-decaprenol beta-1,5/1,6-galactofuranosyltransferase: G7Y31_11030.

Adenine ribonucleotide biosynthesis, IMP => ADP,ATP (module M00049, complete in this genome)
1) IMP <=> N6-(1,2-Dicarboxyethyl)-AMP. GTP + IMP + L-Aspartate <=> GDP + Orthophosphate + N6-(1,2-Dicarboxyethyl)-AMP (R01135, EC 6.3.4.4). Catalysed by adenylosuccinate synthase: G7Y31_10625.
2) N6-(1,2-Dicarboxyethyl)-AMP <=> AMP. N6-(1,2-Dicarboxyethyl)-AMP <=> Fumarate + AMP (R01083, EC 4.3.2.2). Catalysed by adenylosuccinate lyase: G7Y31_10320.
3) AMP <=> ADP. ATP + AMP <=> 2 ADP (R00127, EC 2.7.4.3). Catalysed by adenylate kinase: G7Y31_02370.
4) ADP <=> ATP. ATP + NDP <=> ADP + Nucleoside triphosphate (R00331, EC 2.7.4.6). Catalysed by nucleoside-diphosphate kinase: ndk.

C1-unit interconversion, prokaryotes (module M00140, complete in this genome)
1) Tetrahydrofolate <=> 5,10-Methylenetetrahydrofolate. 5,10-Methylenetetrahydrofolate + Glycine + H2O <=> Tetrahydrofolate + L-Serine (R00945, EC 2.1.2.1). Catalysed by glycine hydroxymethyltransferase: G7Y31_04070.
2) 5,10-Methylenetetrahydrofolate <=> 5,10-Methenyltetrahydrofolate. 5,10-Methylenetetrahydrofolate + NADP+ <=> 5,10-Methenyltetrahydrofolate + NADPH (R01220, EC 1.5.1.5). Catalysed by methylenetetrahydrofolate dehydrogenase (NADP+) / methenyltetrahydrofolate cyclohydrolase: G7Y31_02725.
3) 5,10-Methenyltetrahydrofolate <=> 10-Formyltetrahydrofolate. 5,10-Methenyltetrahydrofolate + H2O <=> 10-Formyltetrahydrofolate + H+ (R01655, EC 3.5.4.9). Catalysed by methylenetetrahydrofolate dehydrogenase (NADP+) / methenyltetrahydrofolate cyclohydrolase: G7Y31_02725.
4) 10-Formyltetrahydrofolate <=> Tetrahydrofolate. Tetrahydrofolate + Formate + ATP <=> ADP + Orthophosphate + 10-Formyltetrahydrofolate (R00943, EC 6.3.4.3). Catalysed by formate--tetrahydrofolate ligase: G7Y31_05880.

Histidine degradation, histidine => N-formiminoglutamate => glutamate (module M00045, complete in this genome)
1) L-Histidine <=> Urocanate. L-Histidine <=> Urocanate + Ammonia (R01168, EC 4.3.1.3). Catalysed by histidine ammonia-lyase: hutH (G7Y31_04480).
2) Urocanate <=> 4-Imidazolone-5-propanoate. 4-Imidazolone-5-propanoate <=> Urocanate + H2O (R02914, EC 4.2.1.49). Catalysed by urocanate hydratase: G7Y31_04485.
3) 4-Imidazolone-5-propanoate <=> N-Formimino-L-glutamate. 4-Imidazolone-5-propanoate + H2O <=> N-Formimino-L-glutamate (R02288, EC 3.5.2.7). Catalysed by imidazolonepropionase: G7Y31_04490.
4) N-Formimino-L-glutamate <=> N-Formyl-L-glutamate. Reaction R02286. No gene is listed for this step.
5) N-Formyl-L-glutamate <=> L-Glutamate. Reaction R00525. No gene is listed for this step.
  Alternative to steps 4-5: N-Formimino-L-glutamate <=> L-Glutamate. N-Formimino-L-glutamate + H2O <=> L-Glutamate + Formamide (R02285, EC 3.5.3.8). Catalysed by formiminoglutamase: hutG (G7Y31_04470).

UDP-Glc biosynthesis, Glc => UDP-Glc (module M00549, complete in this genome)
1) alpha-D-Glucose <=> alpha-D-Glucose 6-phosphate. Reaction R01786 (G7Y31_02120, G7Y31_08130), as in step 1 of module M00001. Alternatively: Reaction R02189 (G7Y31_06995), as in step 1 of module M00001.
2) alpha-D-Glucose 6-phosphate <=> D-Glucose 1-phosphate. D-Glucose 1-phosphate <=> alpha-D-Glucose 6-phosphate (R00959, EC 5.4.2.2). Catalysed by phosphoglucomutase: G7Y31_10025.
3) D-Glucose 1-phosphate <=> UDP-glucose. UTP + D-Glucose 1-phosphate <=> Diphosphate + UDP-glucose (R00289, EC 2.7.7.9). Catalysed by UTP--glucose-1-phosphate uridylyltransferase: G7Y31_03650.

Glycine cleavage system (module M00621, complete in this genome)
1) Glycine + Lipoylprotein <=> [Protein]-S8-aminomethyldihydrolipoyllysine + CO2 (R03425, EC 1.4.4.2). Catalysed by glycine cleavage system P protein (glycine dehydrogenase): gcvP (G7Y31_08220).
2) [Protein]-S8-aminomethyldihydrolipoyllysine + Tetrahydrofolate <=> Dihydrolipoylprotein + 5,10-Methylenetetrahydrofolate + Ammonia (R04125, EC 2.1.2.10). Catalysed by glycine cleavage system T protein (aminomethyltransferase): gcvT (G7Y31_08225).
3) Dihydrolipoylprotein <=> Lipoylprotein. Dihydrolipoylprotein + NAD+ <=> Lipoylprotein + NADH + H+ (R03815, EC 1.8.1.4). Catalysed by dihydrolipoyl dehydrogenase: lpdA.
4) From the substrate of step 2: Glycine + Tetrahydrofolate <=> Ammonia + 5,10-Methylenetetrahydrofolate. Glycine + Tetrahydrofolate + NAD+ <=> 5,10-Methylenetetrahydrofolate + Ammonia + CO2 + NADH + H+ (R01221, EC 1.4.1.27). Catalysed by glycine cleavage system P protein (glycine dehydrogenase): gcvP; dihydrolipoyl dehydrogenase: lpdA; glycine cleavage system T protein (aminomethyltransferase): gcvT; glycine cleavage system H protein: gcvH (G7Y31_08230).

Leucine biosynthesis, 2-oxoisovalerate => 2-oxoisocaproate (module M00432, complete in this genome)
1) 3-Methyl-2-oxobutanoic acid + Acetyl-CoA <=> alpha-Isopropylmalate. alpha-Isopropylmalate + CoA <=> Acetyl-CoA + 3-Methyl-2-oxobutanoic acid + H2O (R01213, EC 2.3.3.13). Catalysed by 2-isopropylmalate synthase: leuA (G7Y31_00850).
2) alpha-Isopropylmalate => (2R,3S)-3-Isopropylmalate. alpha-Isopropylmalate <=> 2-Isopropylmaleate + H2O (R03968, EC 4.2.1.33). Catalysed by 3-isopropylmalate/(R)-2-methylmalate dehydratase large subunit: leuC (G7Y31_05190); 3-isopropylmalate/(R)-2-methylmalate dehydratase small subunit: leuD (G7Y31_05195). Then: (2R,3S)-3-Isopropylmalate <=> 2-Isopropylmaleate + H2O (R04001, EC 4.2.1.33). Catalysed by 3-isopropylmalate/(R)-2-methylmalate dehydratase large subunit: leuC; 3-isopropylmalate/(R)-2-methylmalate dehydratase small subunit: leuD.
3) (2R,3S)-3-Isopropylmalate <=> 4-Methyl-2-oxopentanoate. (2R,3S)-3-Isopropylmalate + NAD+ <=> (2S)-2-Isopropyl-3-oxosuccinate + NADH + H+ (R04426, EC 1.1.1.85). Catalysed by 3-isopropylmalate dehydrogenase: G7Y31_05030. Then: 4-Methyl-2-oxopentanoate + CO2 <=> (2S)-2-Isopropyl-3-oxosuccinate (R01652). Non-enzymatic.

dTDP-L-Rha biosynthesis, Glc-1P => dTDP-L-Rha (module M00793, complete in this genome)
1) D-Glucose 1-phosphate <=> dTDP-glucose. dTTP + D-Glucose 1-phosphate <=> Diphosphate + dTDP-glucose (R02328, EC 2.7.7.24). Catalysed by glucose-1-phosphate thymidylyltransferase: rfbA (G7Y31_01200).
2) dTDP-glucose <=> dTDP-4-oxo-6-deoxy-D-glucose. dTDP-glucose <=> dTDP-4-oxo-6-deoxy-D-glucose + H2O (R06513, EC 4.2.1.46). Catalysed by dTDP-glucose 4,6-dehydratase: rfbB (G7Y31_01225).
3) dTDP-4-oxo-6-deoxy-D-glucose <=> dTDP-4-dehydro-beta-L-rhamnose (R06514, EC 5.1.3.13). Catalysed by dTDP-4-dehydrorhamnose 3,5-epimerase/reductase: G7Y31_01220.
4) dTDP-4-dehydro-beta-L-rhamnose <=> dTDP-L-rhamnose. dTDP-L-rhamnose + NADP+ <=> dTDP-4-dehydro-beta-L-rhamnose + NADPH + H+ (R02777, EC 1.1.1.133). Catalysed by dTDP-4-dehydrorhamnose 3,5-epimerase/reductase: G7Y31_01220.

Lipoic acid biosynthesis, plants and bacteria, octanoyl-ACP => dihydrolipoyl-E2/H (module M00881, complete in this genome)
1) Octanoyl-[acp] <=> [Lipoyl-carrier protein E2]-N6-octanoyl-L-lysine. Octanoyl-[acp] + Lipoyl-carrier protein E2 <=> [Lipoyl-carrier protein E2]-N6-octanoyl-L-lysine + Acyl-carrier protein (R12427, EC 2.3.1.181). Catalysed by lipoyl(octanoyl) transferase: lipB (G7Y31_08235).
2) [Lipoyl-carrier protein E2]-N6-octanoyl-L-lysine <=> Enzyme N6-(dihydrolipoyl)lysine. [Lipoyl-carrier protein E2]-N6-octanoyl-L-lysine + [Fe-S] cluster scaffold protein carrying a [4Fe-4S]2+ cluster + 2 S-Adenosyl-L-methionine + 2 Reduced [2Fe-2S] ferredoxin + 8 H+ <=> Enzyme N6-(dihydrolipoyl)lysine + [Fe-S] cluster scaffold protein + 2 Hydrogen sulfide + 4 Fe2+ + 2 L-Methionine + 2 5'-Deoxyadenosine + 2 Oxidized [2Fe-2S] ferredoxin (R12423, EC 2.8.1.8). Catalysed by lipoyl synthase: lipA (G7Y31_08240).
3) From the substrate of step 1: Octanoyl-[acp] <=> [Glycine cleavage system H]-N6-octanoyl-L-lysine. Octanoyl-[acp] + Glycine cleavage system H <=> [Glycine cleavage system H]-N6-octanoyl-L-lysine + Acyl-carrier protein (R12428, EC 2.3.1.181). Catalysed by lipoyl(octanoyl) transferase: lipB.
4) [Glycine cleavage system H]-N6-octanoyl-L-lysine <=> Dihydrolipoylprotein. [Glycine cleavage system H]-N6-octanoyl-L-lysine + [Fe-S] cluster scaffold protein carrying a [4Fe-4S]2+ cluster + 2 S-Adenosyl-L-methionine + 2 Reduced [2Fe-2S] ferredoxin + 8 H+ <=> Dihydrolipoylprotein + [Fe-S] cluster scaffold protein + 2 Hydrogen sulfide + 4 Fe2+ + 2 L-Methionine + 2 5'-Deoxyadenosine + 2 Oxidized [2Fe-2S] ferredoxin (R12424, EC 2.8.1.8). Catalysed by lipoyl synthase: lipA.

Serine biosynthesis, glycerate-3P => serine (module M00020, complete in this genome)
1) 3-Phospho-D-glycerate <=> 3-Phosphonooxypyruvate. 3-Phospho-D-glycerate + NAD+ <=> 3-Phosphonooxypyruvate + NADH + H+ (R01513, EC 1.1.1.95). Catalysed by D-3-phosphoglycerate dehydrogenase / 2-oxoglutarate reductase: G7Y31_05025.
2) 3-Phosphonooxypyruvate <=> O-Phospho-L-serine. O-Phospho-L-serine + 2-Oxoglutarate <=> 3-Phosphonooxypyruvate + L-Glutamate (R04173, EC 2.6.1.52). Catalysed by phosphoserine aminotransferase: G7Y31_03415.
3) O-Phospho-L-serine <=> L-Serine. O-Phospho-L-serine + H2O <=> L-Serine + Orthophosphate (R00582, EC 3.1.3.3). Catalysed by phosphoserine phosphatase: serB (G7Y31_09960).

C10-C20 isoprenoid biosynthesis, bacteria (module M00364, complete in this genome)
1) Dimethylallyl diphosphate + Isopentenyl diphosphate <=> Geranyl diphosphate. Dimethylallyl diphosphate + Isopentenyl diphosphate <=> Diphosphate + Geranyl diphosphate (R01658, EC 2.5.1.1). Catalysed by geranylgeranyl diphosphate synthase, type I: G7Y31_08085.
2) Geranyl diphosphate + Isopentenyl diphosphate <=> trans,trans-Farnesyl diphosphate. Geranyl diphosphate + Isopentenyl diphosphate <=> Diphosphate + trans,trans-Farnesyl diphosphate (R02003, EC 2.5.1.10). Catalysed by geranylgeranyl diphosphate synthase, type I: G7Y31_08085.
3) trans,trans-Farnesyl diphosphate + Isopentenyl diphosphate <=> Geranylgeranyl diphosphate. trans,trans-Farnesyl diphosphate + Isopentenyl diphosphate <=> Diphosphate + Geranylgeranyl diphosphate (R02061, EC 2.5.1.29). Catalysed by geranylgeranyl diphosphate synthase, type I: G7Y31_08085.

Proline biosynthesis, glutamate => proline (module M00015, complete in this genome)
1) L-Glutamate <=> L-Glutamyl 5-phosphate. ATP + L-Glutamate <=> ADP + L-Glutamyl 5-phosphate (R00239, EC 2.7.2.11). Catalysed by glutamate 5-kinase: G7Y31_08855.
2) L-Glutamyl 5-phosphate <=> L-Glutamate 5-semialdehyde. L-Glutamate 5-semialdehyde + Orthophosphate + NADP+ <=> L-Glutamyl 5-phosphate + NADPH + H+ (R03313, EC 1.2.1.41). Catalysed by glutamate-5-semialdehyde dehydrogenase: G7Y31_08845.
3) L-Glutamate 5-semialdehyde <=> (S)-1-Pyrroline-5-carboxylate. L-Glutamate 5-semialdehyde <=> (S)-1-Pyrroline-5-carboxylate + H2O (R03314). Non-enzymatic.
4) (S)-1-Pyrroline-5-carboxylate <=> L-Proline. L-Proline + NADP+ <=> (S)-1-Pyrroline-5-carboxylate + NADPH + H+ (R01251, EC 1.5.1.2). Catalysed by pyrroline-5-carboxylate reductase: proC (G7Y31_01405).

Arginine biosynthesis, ornithine => arginine (module M00844, complete in this genome)
1) Carbamoyl phosphate + L-Ornithine <=> L-Citrulline. Carbamoyl phosphate + L-Ornithine <=> Orthophosphate + L-Citrulline (R01398, EC 2.1.3.3). Catalysed by ornithine carbamoyltransferase: argF (G7Y31_05435).
2) L-Citrulline + L-Aspartate <=> N-(L-Arginino)succinate. ATP + L-Citrulline + L-Aspartate <=> AMP + Diphosphate + N-(L-Arginino)succinate (R01954, EC 6.3.4.5). Catalysed by argininosuccinate synthase: G7Y31_05445.
3) N-(L-Arginino)succinate <=> L-Arginine + Fumarate. N-(L-Arginino)succinate <=> Fumarate + L-Arginine (R01086, EC 4.3.2.1). Catalysed by argininosuccinate lyase: argH (G7Y31_05450).

GDP-Man biosynthesis, Fru-6P => GDP-Man (module M01000, complete in this genome)
1) D-Fructose 6-phosphate <=> D-Mannose 6-phosphate. D-Mannose 6-phosphate <=> D-Fructose 6-phosphate (R00772, EC 5.3.1.8). Catalysed by mannose-6-phosphate isomerase: manA (G7Y31_02970).
2) D-Mannose 6-phosphate <=> D-Mannose 1-phosphate (R01818, EC 5.4.2.8). Catalysed by phosphomannomutase: G7Y31_02930.
3) D-Mannose 1-phosphate <=> GDP-mannose. GTP + D-Mannose 1-phosphate <=> Diphosphate + GDP-mannose (R00885, EC 2.7.7.13). Catalysed by mannose-1-phosphate guanylyltransferase: G7Y31_02905.

Cysteine biosynthesis, serine => cysteine (module M00021, complete in this genome)
1) L-Serine <=> O-Acetyl-L-serine. L-Serine + Acetyl-CoA <=> O-Acetyl-L-serine + CoA (R00586, EC 2.3.1.30). Catalysed by serine O-acetyltransferase: cysE (G7Y31_10105).
2) O-Acetyl-L-serine + Hydrogen sulfide <=> L-Cysteine. O-Acetyl-L-serine + Hydrogen sulfide <=> L-Cysteine + Acetate (R00897, EC 2.5.1.47). Catalysed by cysteine synthase: cysK (G7Y31_10100).

Phosphate acetyltransferase-acetate kinase pathway, acetyl-CoA => acetate (module M00579, complete in this genome)
1) Acetyl-CoA <=> Acetyl phosphate. Acetyl-CoA + Orthophosphate <=> CoA + Acetyl phosphate (R00230, EC 2.3.1.8). Catalysed by phosphate acetyltransferase: pta (G7Y31_10585).
2) Acetyl phosphate <=> Acetate. ATP + Acetate <=> ADP + Acetyl phosphate (R00315, EC 2.7.2.1). Catalysed by acetate kinase: G7Y31_10580.

Proline degradation, proline => glutamate (module M00970, complete in this genome)
1) L-Proline <=> (S)-1-Pyrroline-5-carboxylate. L-Proline + Quinone <=> (S)-1-Pyrroline-5-carboxylate + Hydroquinone (R01253, EC 1.5.5.2). Catalysed by RHH-type transcriptional regulator, proline utilization regulon repressor / proline dehydrogenase / delta 1-pyrroline-5-carboxylate dehydrogenase: G7Y31_10740.
2) (S)-1-Pyrroline-5-carboxylate <=> L-Glutamate 5-semialdehyde. L-Glutamate 5-semialdehyde <=> (S)-1-Pyrroline-5-carboxylate + H2O (R03314). Non-enzymatic.
3) L-Glutamate 5-semialdehyde <=> L-Glutamate. L-Glutamate 5-semialdehyde + NADP+ + H2O <=> L-Glutamate + NADPH + H+ (R13148, EC 1.2.1.88). Catalysed by RHH-type transcriptional regulator, proline utilization regulon repressor / proline dehydrogenase / delta 1-pyrroline-5-carboxylate dehydrogenase: G7Y31_10740.

UDP-ManNAcA biosynthesis, UDP-GlcNAc => UDP-ManNAcA (module M01014, complete in this genome)
1) UDP-N-acetyl-alpha-D-glucosamine <=> UDP-N-acetyl-D-mannosamine (R00420, EC 5.1.3.14). Catalysed by UDP-N-acetylglucosamine 2-epimerase (non-hydrolysing): wecB (G7Y31_08500).
2) UDP-N-acetyl-D-mannosamine <=> UDP-N-acetyl-D-mannosaminouronate. UDP-N-acetyl-D-mannosamine + 2 NAD+ + H2O <=> UDP-N-acetyl-D-mannosaminouronate + 2 NADH + 2 H+ (R03317, EC 1.1.1.336). Catalysed by UDP-N-acetyl-D-mannosaminuronic acid dehydrogenase: wecC (G7Y31_08520).

UDP-Galf biosynthesis, UDP-Glc => UDP-Galf (module M01004, complete in this genome)
1) UDP-glucose <=> UDP-alpha-D-galactose (R00291, EC 5.1.3.2). Catalysed by UDP-glucose 4-epimerase: galE (G7Y31_07045).
2) UDP-alpha-D-galactose <=> UDP-alpha-D-galactofuranose (R00505, EC 5.4.99.9). Catalysed by UDP-galactopyranose mutase: glf (G7Y31_11035).

beta-Oxidation (module M00087, partly present)
1) Palmitoyl-CoA <=> trans-Hexadec-2-enoyl-CoA. Palmitoyl-CoA + FAD <=> trans-Hexadec-2-enoyl-CoA + FADH2 (R01279, EC 1.3.3.6). Catalysed by acyl-CoA oxidase: G7Y31_10270.
2) trans-Hexadec-2-enoyl-CoA <=> (S)-3-Hydroxyhexadecanoyl-CoA. (S)-3-Hydroxyhexadecanoyl-CoA <=> trans-Hexadec-2-enoyl-CoA + H2O (R04738, EC 4.2.1.17). Catalysed by enoyl-CoA hydratase: G7Y31_03820.
3) (S)-3-Hydroxyhexadecanoyl-CoA <=> 3-Oxopalmitoyl-CoA. (S)-3-Hydroxyhexadecanoyl-CoA + NAD+ <=> 3-Oxopalmitoyl-CoA + NADH + H+ (R04737, EC 1.1.1.35). Catalysed by 3-hydroxyacyl-CoA dehydrogenase: G7Y31_02875.
4) 3-Oxopalmitoyl-CoA <=> Tetradecanoyl-CoA + Acetyl-CoA. Reaction R03991. No gene is listed for this step.
5) Tetradecanoyl-CoA <=> trans-Tetradec-2-enoyl-CoA. Tetradecanoyl-CoA + FAD <=> trans-Tetradec-2-enoyl-CoA + FADH2 (R03990, EC 1.3.3.6). Catalysed by acyl-CoA oxidase: G7Y31_10270.
6) trans-Tetradec-2-enoyl-CoA <=> (S)-3-Hydroxytetradecanoyl-CoA. (S)-3-Hydroxytetradecanoyl-CoA <=> trans-Tetradec-2-enoyl-CoA + H2O (R04740, EC 4.2.1.17). Catalysed by enoyl-CoA hydratase: G7Y31_03820.
7) (S)-3-Hydroxytetradecanoyl-CoA <=> 3-Oxotetradecanoyl-CoA. (S)-3-Hydroxytetradecanoyl-CoA + NAD+ <=> 3-Oxotetradecanoyl-CoA + NADH (R04739, EC 1.1.1.35). Catalysed by 3-hydroxyacyl-CoA dehydrogenase: G7Y31_02875.
8) 3-Oxotetradecanoyl-CoA <=> Lauroyl-CoA + Acetyl-CoA. Reaction R03858. No gene is listed for this step.
9) Lauroyl-CoA <=> 2-trans-Dodecenoyl-CoA. Lauroyl-CoA + FAD <=> 2-trans-Dodecenoyl-CoA + FADH2 (R03857, EC 1.3.3.6). Catalysed by acyl-CoA oxidase: G7Y31_10270.
